Histidine metabolism in Buchnera aphidicola str. Ak (Acyrthosiphon kondoi)
Subsystem of KBase model GCF_000225445.1, a genome-scale metabolic model of Buchnera aphidicola str. Ak (Acyrthosiphon kondoi). It holds 10 reactions and 8 genes.
The model file names no subsystems; reactions are grouped by the subsystem or pathway that their identifiers have in BiGG, VMH, KEGG or MetaCyc, so a group may be only a fragment of its pathway.

1. 5-Amino-2-oxopentanoate:2-oxoglutarate aminotransferase, EC 2.6.1.9
   2-Oxoglutarate + L-histidinol-phosphate <=> L-Glutamate + imidazole acetol-phosphate  (cytosol)
   Genes: BAKON_RS00515

2. 1-(5-phospho-D-ribosyl)-ATP:diphosphate phospho-alpha-D-ribosyl-transferase, EC 2.4.2.17
   ATP + PRPP => PPi + H+ + Phosphoribosyl-ATP  (cytosol)
   Genes: BAKON_RS00505

3. Phosphoribosyl-ATP pyrophosphohydrolase, EC 3.6.1.31
   H2O + Phosphoribosyl-ATP => PPi + 2 H+ + Phosphoribosyl-AMP  (cytosol)
   Genes: BAKON_RS00540

4. 1-(5-phospho-D-ribosyl)-AMP 1,6-hydrolase, EC 3.5.4.19
   H2O + Phosphoribosyl-AMP <=> phosphoribosylformiminoaicar-phosphate  (cytosol)
   Genes: BAKON_RS00540

5. N-(5'-Phospho-D-ribosylformimino)-5-amino-1- (5''-phospho-D-ribosyl)-4-imidazolecarboxamide ketol-isomerase, EC 5.3.1.16
   H+ + phosphoribosylformiminoaicar-phosphate <=> phosphoribulosylformimino-AICAR-phosphate  (cytosol)
   Genes: BAKON_RS00530

6. Imidazole-glycerol-3-phosphate synthase, EC 2.4.2.-, 4.1.3.-, 4.3.2.10
   L-Glutamine + phosphoribulosylformimino-AICAR-phosphate => L-Glutamate + 2 H+ + D-erythro-imidazol-glycerol-phosphate + AICAR  (cytosol)
   Genes: BAKON_RS00525 and BAKON_RS00535

7. D-erythro-1-(Imidazol-4-yl)glycerol 3-phosphate hydro-lyase, EC 4.2.1.19
   D-erythro-imidazol-glycerol-phosphate => H2O + imidazole acetol-phosphate  (cytosol)
   Genes: BAKON_RS00520

8. L-Histidinol-phosphate phosphohydrolase, EC 3.1.3.15
   H2O + L-histidinol-phosphate => Phosphate + L-Histidinol  (cytosol)
   Genes: BAKON_RS00520

9. L-Histidinol:NAD+ oxidoreductase, EC 1.1.1.23
   NAD + L-Histidinol <=> NADH + H+ + L-Histidinal  (cytosol)
   Genes: BAKON_RS00510

10. L-Histidinal:NAD+ oxidoreductase, EC 1.1.1.23
   H2O + NAD + L-Histidinal => NADH + 2 H+ + L-Histidine  (cytosol)
   Genes: BAKON_RS00510

Genes: BAKON_RS00515, BAKON_RS00505, BAKON_RS00520, BAKON_RS00510, BAKON_RS00540, BAKON_RS00530, BAKON_RS00525, BAKON_RS00535